# Degradation of aromatic compounds - Aspergillus luchuensis
KEGG pathway aluc01220
Organism: Aspergillus luchuensis (Eukaryotes > Fungi > Ascomycetes > Eurotiomycetes)
Projected from a reference pathway through KEGG orthologs, so not all of it need apply to this organism.
Class: Pathway map

Reactions:
  Benzoate => 4-Hydroxybenzoate. Benzoate + [Reduced NADPH---hemoprotein reductase] + Oxygen <=> 4-Hydroxybenzoate + [Oxidized NADPH---hemoprotein reductase] + H2O (R01295, EC 1.14.14.92). Catalysed by benzoate 4-monooxygenase: AKAW2_11103S, AKAW2_40396S.
  Phenol => 4-Hydroxybenzoate. 4-Hydroxybenzoate <=> Phenol + CO2 (R01238, EC 4.1.1.61). Catalysed by flavin prenyltransferase: PAD1 (AKAW2_51010A), AKAW2_61243A.
  epsilon-Caprolactone => 6-Hydroxyhexanoic acid. epsilon-Caprolactone + H2O <=> 6-Hydroxyhexanoic acid (R03751, EC 3.1.1.17). Catalysed by gluconolactonase: AKAW2_70994A.
  6-Hydroxyhexanoic acid => Adipate semialdehyde. 6-Hydroxyhexanoic acid + NADP+ <=> Adipate semialdehyde + NADPH + H+ (R05231, EC 1.1.1.2). Catalysed by alcohol dehydrogenase (NADP+): AKAW2_30829S, AKAW2_50993S, AKAW2_70222S, AKAW2_80244A, AKAW2_81034S, AKAW2_81351A.
  1-Hydroxymethylnaphthalene => 1-Naphthaldehyde. 1-Hydroxymethylnaphthalene + NAD+ <=> 1-Naphthaldehyde + NADH + H+ (R06917, EC 1.1.1.1). Catalysed by S-(hydroxymethyl)glutathione dehydrogenase / alcohol dehydrogenase: FDH1_4 (AKAW2_71025A); alcohol dehydrogenase, propanol-preferring: AKAW2_10396A, AKAW2_11595A, AKAW2_20115A, AKAW2_21376S, ADH1_2 (AKAW2_70032S), ADH1_3 (AKAW2_70832A), AKAW2_80383S.
  (2-Naphthyl)methanol => 2-Naphthaldehyde. (2-Naphthyl)methanol + NAD+ <=> 2-Naphthaldehyde + NADH + H+ (R06927, EC 1.1.1.1). Catalysed by S-(hydroxymethyl)glutathione dehydrogenase / alcohol dehydrogenase: FDH1_4; alcohol dehydrogenase, propanol-preferring: AKAW2_10396A, AKAW2_11595A, AKAW2_20115A, AKAW2_21376S, ADH1_2, ADH1_3, AKAW2_80383S.
